A KEGG organism pathway
Organism: Corynebacterium glutamicum AR1 (Prokaryotes > Bacteria > Actinomycetota > Corynebacterium)
Genes are placed on KEGG's reference pathway by orthology. The organism may not use every step.
Only part of this genome's gene assignments is listed here.

Reaction sequence 1
(1) Acetyl-[acyl-carrier protein] + Malonyl-[acyl-carrier protein] => Acetoacetyl-[acp]. Acetyl-[acyl-carrier protein] + Malonyl-[acyl-carrier protein] <=> Acetoacetyl-[acp] + CO2 + Acyl-carrier protein (R04355, EC 2.3.1.-). Catalysed by fatty acid synthase, bacteria type: CGLAR1_04595.
(2) Acetoacetyl-[acp] <=> (3R)-3-Hydroxybutanoyl-[acyl-carrier protein]. (3R)-3-Hydroxybutanoyl-[acyl-carrier protein] + NADP+ <=> Acetoacetyl-[acp] + NADPH + H+ (R04533, EC 1.1.1.100, 2.3.1.-). Catalysed by 3-oxoacyl-[acyl-carrier protein] reductase: fabG (CGLAR1_04040); fatty acid synthase, bacteria type: CGLAR1_04595.
(3) (3R)-3-Hydroxybutanoyl-[acyl-carrier protein] <=> But-2-enoyl-[acyl-carrier protein]. (3R)-3-Hydroxybutanoyl-[acyl-carrier protein] <=> But-2-enoyl-[acyl-carrier protein] + H2O (R04428, EC 2.3.1.-). Catalysed by fatty acid synthase, bacteria type: CGLAR1_04595.
(4) But-2-enoyl-[acyl-carrier protein] <=> Butyryl-[acp]. Butyryl-[acp] + NAD+ <=> But-2-enoyl-[acyl-carrier protein] + NADH + H+ (R04429, EC 2.3.1.-). Catalysed by fatty acid synthase, bacteria type: CGLAR1_04595.
(5) Butyryl-[acp] + Malonyl-[acyl-carrier protein] => 3-Oxohexanoyl-[acp]. Butyryl-[acp] + Malonyl-[acyl-carrier protein] <=> 3-Oxohexanoyl-[acp] + CO2 + Acyl-carrier protein (R04952, EC 2.3.1.-). Catalysed by fatty acid synthase, bacteria type: CGLAR1_04595.
(6) 3-Oxohexanoyl-[acp] <=> (3R)-3-Hydroxyhexanoyl-[acyl-carrier protein]. (3R)-3-Hydroxyhexanoyl-[acyl-carrier protein] + NADP+ <=> 3-Oxohexanoyl-[acp] + NADPH + H+ (R04953, EC 1.1.1.100, 2.3.1.-). Catalysed by 3-oxoacyl-[acyl-carrier protein] reductase: fabG; fatty acid synthase, bacteria type: CGLAR1_04595.
(7) (3R)-3-Hydroxyhexanoyl-[acyl-carrier protein] <=> trans-Hex-2-enoyl-[acp]. (3R)-3-Hydroxyhexanoyl-[acyl-carrier protein] <=> trans-Hex-2-enoyl-[acp] + H2O (R04954, EC 2.3.1.-). Catalysed by fatty acid synthase, bacteria type: CGLAR1_04595.
(8) trans-Hex-2-enoyl-[acp] <=> Hexanoyl-[acp]. Hexanoyl-[acp] + NAD+ <=> trans-Hex-2-enoyl-[acp] + NADH + H+ (R04955, EC 2.3.1.-). Catalysed by fatty acid synthase, bacteria type: CGLAR1_04595.
(9) Hexanoyl-[acp] + Malonyl-[acyl-carrier protein] => 3-Oxooctanoyl-[acp]. Hexanoyl-[acp] + Malonyl-[acyl-carrier protein] <=> 3-Oxooctanoyl-[acp] + CO2 + Acyl-carrier protein (R04957, EC 2.3.1.-). Catalysed by fatty acid synthase, bacteria type: CGLAR1_04595.
(10) 3-Oxooctanoyl-[acp] <=> (3R)-3-Hydroxyoctanoyl-[acyl-carrier protein]. (3R)-3-Hydroxyoctanoyl-[acyl-carrier protein] + NADP+ <=> 3-Oxooctanoyl-[acp] + NADPH + H+ (R04536, EC 1.1.1.100, 2.3.1.-). Catalysed by 3-oxoacyl-[acyl-carrier protein] reductase: fabG; fatty acid synthase, bacteria type: CGLAR1_04595.
(11) (3R)-3-Hydroxyoctanoyl-[acyl-carrier protein] <=> trans-Oct-2-enoyl-[acp]. (3R)-3-Hydroxyoctanoyl-[acyl-carrier protein] <=> trans-Oct-2-enoyl-[acp] + H2O (R04537, EC 2.3.1.-). Catalysed by fatty acid synthase, bacteria type: CGLAR1_04595.
(12) trans-Oct-2-enoyl-[acp] <=> Octanoyl-[acp]. Octanoyl-[acp] + NAD+ <=> trans-Oct-2-enoyl-[acp] + NADH + H+ (R04958, EC 2.3.1.-). Catalysed by fatty acid synthase, bacteria type: CGLAR1_04595.
(13) Octanoyl-[acp] + Malonyl-[acyl-carrier protein] => 3-Oxodecanoyl-[acp]. Octanoyl-[acp] + Malonyl-[acyl-carrier protein] <=> 3-Oxodecanoyl-[acp] + CO2 + Acyl-carrier protein (R04960, EC 2.3.1.-). Catalysed by fatty acid synthase, bacteria type: CGLAR1_04595.
(14) 3-Oxodecanoyl-[acp] <=> (3R)-3-Hydroxydecanoyl-[acyl-carrier protein]. (3R)-3-Hydroxydecanoyl-[acyl-carrier protein] + NADP+ <=> 3-Oxodecanoyl-[acp] + NADPH (R04534, EC 1.1.1.100, 2.3.1.-). Catalysed by 3-oxoacyl-[acyl-carrier protein] reductase: fabG; fatty acid synthase, bacteria type: CGLAR1_04595.
(15) (3R)-3-Hydroxydecanoyl-[acyl-carrier protein] <=> trans-Dec-2-enoyl-[acp]. (3R)-3-Hydroxydecanoyl-[acyl-carrier protein] <=> trans-Dec-2-enoyl-[acp] + H2O (R04535, EC 2.3.1.-). Catalysed by fatty acid synthase, bacteria type: CGLAR1_04595.
(16) trans-Dec-2-enoyl-[acp] <=> Decanoyl-[acp]. Decanoyl-[acp] + NAD+ <=> trans-Dec-2-enoyl-[acp] + NADH + H+ (R04961, EC 2.3.1.-). Catalysed by fatty acid synthase, bacteria type: CGLAR1_04595.
(17) Decanoyl-[acp] + Malonyl-[acyl-carrier protein] => 3-Oxododecanoyl-[acp]. Decanoyl-[acp] + Malonyl-[acyl-carrier protein] <=> 3-Oxododecanoyl-[acp] + CO2 + Acyl-carrier protein (R04963, EC 2.3.1.-). Catalysed by fatty acid synthase, bacteria type: CGLAR1_04595.
(18) 3-Oxododecanoyl-[acp] <=> (3R)-3-Hydroxydodecanoyl-[acyl-carrier protein]. (3R)-3-Hydroxydodecanoyl-[acyl-carrier protein] + NADP+ <=> 3-Oxododecanoyl-[acp] + NADPH + H+ (R04964, EC 1.1.1.100, 2.3.1.-). Catalysed by 3-oxoacyl-[acyl-carrier protein] reductase: fabG; fatty acid synthase, bacteria type: CGLAR1_04595.
(19) (3R)-3-Hydroxydodecanoyl-[acyl-carrier protein] <=> trans-Dodec-2-enoyl-[acp]. (3R)-3-Hydroxydodecanoyl-[acyl-carrier protein] <=> trans-Dodec-2-enoyl-[acp] + H2O (R04965, EC 2.3.1.-). Catalysed by fatty acid synthase, bacteria type: CGLAR1_04595.
(20) trans-Dodec-2-enoyl-[acp] <=> Dodecanoyl-[acyl-carrier protein]. Dodecanoyl-[acyl-carrier protein] + NAD+ <=> trans-Dodec-2-enoyl-[acp] + NADH + H+ (R04724, EC 2.3.1.-). Catalysed by fatty acid synthase, bacteria type: CGLAR1_04595.
(21) Dodecanoyl-[acyl-carrier protein] + Malonyl-[acyl-carrier protein] => 3-Oxotetradecanoyl-[acp]. Dodecanoyl-[acyl-carrier protein] + Malonyl-[acyl-carrier protein] <=> 3-Oxotetradecanoyl-[acp] + CO2 + Acyl-carrier protein (R04726, EC 2.3.1.-). Catalysed by fatty acid synthase, bacteria type: CGLAR1_04595.
(22) 3-Oxotetradecanoyl-[acp] <=> (3R)-3-Hydroxytetradecanoyl-[acyl-carrier protein]. (3R)-3-Hydroxytetradecanoyl-[acyl-carrier protein] + NADP+ <=> 3-Oxotetradecanoyl-[acp] + NADPH + H+ (R04566, EC 1.1.1.100, 2.3.1.-). Catalysed by 3-oxoacyl-[acyl-carrier protein] reductase: fabG; fatty acid synthase, bacteria type: CGLAR1_04595.
(23) (3R)-3-Hydroxytetradecanoyl-[acyl-carrier protein] <=> trans-Tetradec-2-enoyl-[acp]. (3R)-3-Hydroxytetradecanoyl-[acyl-carrier protein] <=> trans-Tetradec-2-enoyl-[acp] + H2O (R04568, EC 2.3.1.-). Catalysed by fatty acid synthase, bacteria type: CGLAR1_04595.
(24) trans-Tetradec-2-enoyl-[acp] <=> Tetradecanoyl-[acp]. Tetradecanoyl-[acp] + NAD+ <=> trans-Tetradec-2-enoyl-[acp] + NADH + H+ (R04966, EC 2.3.1.-). Catalysed by fatty acid synthase, bacteria type: CGLAR1_04595.
(25) Tetradecanoyl-[acp] + Malonyl-[acyl-carrier protein] => 3-Oxohexadecanoyl-[acp]. Tetradecanoyl-[acp] + Malonyl-[acyl-carrier protein] <=> 3-Oxohexadecanoyl-[acp] + CO2 + Acyl-carrier protein (R04968, EC 2.3.1.-). Catalysed by fatty acid synthase, bacteria type: CGLAR1_04595.
(26) 3-Oxohexadecanoyl-[acp] <=> (3R)-3-Hydroxypalmitoyl-[acyl-carrier protein]. (3R)-3-Hydroxypalmitoyl-[acyl-carrier protein] + NADP+ <=> 3-Oxohexadecanoyl-[acp] + NADPH + H+ (R04543, EC 1.1.1.100, 2.3.1.-). Catalysed by 3-oxoacyl-[acyl-carrier protein] reductase: fabG; fatty acid synthase, bacteria type: CGLAR1_04595.
(27) (3R)-3-Hydroxypalmitoyl-[acyl-carrier protein] <=> trans-Hexadec-2-enoyl-[acp]. (3R)-3-Hydroxypalmitoyl-[acyl-carrier protein] <=> trans-Hexadec-2-enoyl-[acp] + H2O (R04544, EC 2.3.1.-). Catalysed by fatty acid synthase, bacteria type: CGLAR1_04595.
(28) trans-Hexadec-2-enoyl-[acp] <=> Hexadecanoyl-[acp]. Hexadecanoyl-[acp] + NAD+ <=> trans-Hexadec-2-enoyl-[acp] + NADH + H+ (R04969, EC 2.3.1.-). Catalysed by fatty acid synthase, bacteria type: CGLAR1_04595.

Reaction sequence 2
(1) Acetyl-CoA <=> Malonyl-CoA. ATP + Acetyl-CoA + HCO3- <=> ADP + Orthophosphate + Malonyl-CoA (R00742, EC 6.4.1.2). Catalysed by acetyl-CoA/propionyl-CoA/long-chain acyl-CoA carboxylase, biotin carboxylase, biotin carboxyl carrier protein: CGLAR1_03950.
(2) Malonyl-CoA => Malonyl-[acyl-carrier protein]. Malonyl-CoA + Acyl-carrier protein <=> CoA + Malonyl-[acyl-carrier protein] (R01626, EC 2.3.1.-). Catalysed by fatty acid synthase, bacteria type: CGLAR1_04595.
(3) From the substrate of step 1: Acetyl-CoA => Acetyl-[acyl-carrier protein]. Acetyl-CoA + Acyl-carrier protein <=> CoA + Acetyl-[acyl-carrier protein] (R01624, EC 2.3.1.-). Catalysed by fatty acid synthase, bacteria type: CGLAR1_04595.
(4) Acetyl-[acyl-carrier protein] + Malonyl-[acyl-carrier protein] => Acetoacetyl-[acp]. Reaction R04355 (CGLAR1_04595), as in step 1 of reaction sequence 1.

Further reactions
Hexadecanoic acid => Palmitoyl-CoA. ATP + Hexadecanoic acid + CoA <=> AMP + Palmitoyl-CoA + Diphosphate (R01280, EC 6.2.1.3). Catalysed by long-chain-fatty-acid---CoA ligase: CGLAR1_02415, CGLAR1_10830.
3-Oxoacyl-[acyl-carrier protein] <=> (3R)-3-Hydroxyacyl-[acyl-carrier protein]. (3R)-3-Hydroxyacyl-[acyl-carrier protein] + NADP+ <=> 3-Oxoacyl-[acyl-carrier protein] + NADPH + H+ (R02767, EC 1.1.1.100). Catalysed by 3-oxoacyl-[acyl-carrier protein] reductase: fabG.
Hexadecanoyl-[acp] + Malonyl-[acyl-carrier protein] => 3-Oxostearoyl-[acp]. Hexadecanoyl-[acp] + Malonyl-[acyl-carrier protein] <=> 3-Oxostearoyl-[acp] + Acyl-carrier protein + CO2 (R07762, EC 2.3.1.-). Catalysed by fatty acid synthase, bacteria type: CGLAR1_04595.
3-Oxostearoyl-[acp] <=> (3R)-3-Hydroxyoctadecanoyl-[acyl-carrier protein]. 3-Oxostearoyl-[acp] + NADPH + H+ <=> (3R)-3-Hydroxyoctadecanoyl-[acyl-carrier protein] + NADP+ (R07763, EC 1.1.1.100, 2.3.1.-). Catalysed by 3-oxoacyl-[acyl-carrier protein] reductase: fabG; fatty acid synthase, bacteria type: CGLAR1_04595.
(3R)-3-Hydroxyoctadecanoyl-[acyl-carrier protein] <=> (2E)-Octadecenoyl-[acp]. (3R)-3-Hydroxyoctadecanoyl-[acyl-carrier protein] <=> (2E)-Octadecenoyl-[acp] + H2O (R07764, EC 2.3.1.-). Catalysed by fatty acid synthase, bacteria type: CGLAR1_04595.
(2E)-Octadecenoyl-[acp] <=> Octadecanoyl-[acyl-carrier protein]. (2E)-Octadecenoyl-[acp] + NADH + H+ <=> Octadecanoyl-[acyl-carrier protein] + NAD+ (R07765, EC 2.3.1.-). Catalysed by fatty acid synthase, bacteria type: CGLAR1_04595.
Hexadecanoyl-[acp] => Palmitoyl-CoA. Hexadecanoyl-[acp] + CoA <=> Palmitoyl-CoA + Acyl-carrier protein (R10700, EC 2.3.1.-). Catalysed by fatty acid synthase, bacteria type: CGLAR1_04595.
Long-chain fatty acid => Long-chain acyl-CoA. ATP + Long-chain fatty acid + CoA <=> AMP + Diphosphate + Long-chain acyl-CoA (R00390, EC 6.2.1.3). Catalysed by long-chain-fatty-acid---CoA ligase: CGLAR1_02415, CGLAR1_10830.
Malonyl-CoA + Acetyl-CoA => Long-chain acyl-CoA. Acetyl-CoA + n Malonyl-CoA + n NADPH + n NADH + 2n H+ <=> Long-chain acyl-CoA + n CoA + n CO2 + n NADP+ + n NAD+ + n H2O (R12328, EC 2.3.1.-). Catalysed by fatty acid synthase, bacteria type: CGLAR1_04595.

This pathway is Fatty acid biosynthesis - Corynebacterium glutamicum AR1.
KEGG pathway cgq00061
Class: Metabolism > Lipid metabolism

Modules complete in this genome
beta-Oxidation, acyl-CoA synthesis (M00086)
Fatty acid biosynthesis, elongation (M00083)
